One subsystem of Path2Models BMID000000141399, a genome-scale metabolic model of Dechloromonas aromatica (strain RCB): 5 reactions and 7 genes.
The model assigns no subsystems; reactions are grouped by the KEGG pathway of their KEGG reaction, so a group may be only a fragment of its pathway. Arrows are two-way because the pipeline did not curate directions.

reaction | equation | compartment | EC | gene rule | PMID
alpha-Pinene monooxygenase | H2O + alpha-pinene oxide + NAD(+) <=> H(+) + NADH(2-) + dioxygen + alpha-pinene | intracellular | 1.14.13.- | Daro_3510 | -
Aldehyde:NAD+ oxidoreductase | H2O + perillyl aldehyde + NAD(+) <=> 2 H(+) + NADH(2-) + perillate | intracellular | 1.2.1.3 | Daro_1008 | -
trans-2-Methyl-5-isopropylhexa-2,5-dienoyl-CoA hydro-lyase | 3-Hydroxy-2,6-dimethyl-5-methylene-heptanoyl-CoA <=> trans-2-Methyl-5-isopropylhexa-2,5-dienoyl-CoA + H2O | intracellular | 4.2.1.17 | Daro_0176 or Daro_1547 or Daro_2350 or Daro_3320 | -
cis-2-Methyl-5-isopropylhexa-2,5-dienoyl-CoA hydro-lyase | 3-Hydroxy-2,6-dimethyl-5-methylene-heptanoyl-CoA <=> cis-2-Methyl-5-isopropylhexa-2,5-dienoyl-CoA + H2O | intracellular | 4.2.1.17 | Daro_0176 or Daro_1547 or Daro_2350 or Daro_3320 | -
3-Isopropylbut-3-enoyl-CoA thioesterase | H2O + 3-Isopropylbut-3-enoyl-CoA <=> 2 H(+) + CoA + 3-Isopropylbut-3-enoic acid | intracellular | 3.1.2.- | Daro_3519 | -

Genes: Daro_3510, Daro_1008, Daro_0176, Daro_1547, Daro_2350, Daro_3320, Daro_3519

Subsystem: Limonene and pinene degradation